160491.19 (emmamglass/PATHGENN): Starch and sucrose metabolism
Organism: Streptococcus pyogenes str. Manfredo
12 reactions and 14 genes.
The model file names no subsystems; reactions are grouped by the subsystem or pathway that their identifiers have in BiGG, VMH, KEGG or MetaCyc, so a group may be only a fragment of its pathway.
The model names genes by KEGG entries, such as tur:AT726_07565. These are probably homologs, not this organism's own genes.

1. Isomaltose 6-alpha-D-glucanohydrolase (rxn15233_c), EC 3.2.1.10
   Brachiose + H2O <-> beta-D-Glucose + ALPHA-D-GLUCOSE  (cytosol)
   Genes: tur:AT726_07565

2. Cellobiose Glucohydrolase (rxn33580_c), EC 3.2.1.21
   CELB + H2O <-> 2 beta-D-Glucose  (cytosol)
   Genes: noa:BKM31_32915 or spm:spyM18_1605

3. R06088 (rxn28256_c), EC 3.2.1.20, 3.2.1.26, 3.2.1.48
   H2O + Sucrose <-> FRUCTOSE + ALPHA-D-GLUCOSE  (cytosol)
   Genes: kpj:N559_3834 or spf:SpyM50307

4. Alpha,Alpha-Trehalose-6-Phosphate Phosphoglucohydrolase (rxn15073_c), EC 3.2.1.122
   H2O + Trehalose 6-phosphate <-> ALPHA-D-GLUCOSE + 6-O-phosphonato-alpha-D-glucopyranose  (cytosol)
   Genes: spf:SpyM51742

5. Hexokinase (rxn38344_c), EC 2.7.1.1, 2.7.1.4
   ATP + FRUCTOSE <-> ADP + H+ + 6-O-phosphonato-beta-D-fructofuranose  (cytosol)
   Genes: spyh:L897_07400

6. D-Glucoside glucohydrolase (rxn06403_c), EC 3.2.1.21
   D-Glucoside + H2O <-> ROH + D-Glucose  (cytosol)
   Genes: noa:BKM31_32915 or spm:spyM18_1605

7. rxn11965 (rxn11965_c), EC 2.7.1.69
   TRHL + Protein N-pros-phosphohistidine <-> Trehalose 6-phosphate + Protein histidine  (cytosol)
   Genes: spf:SpyM51743

8. R06212 (rxn15604_c), EC 2.7.1.69
   Sucrose + Protein N-pros-phosphohistidine <-> 6-Phosphosucrose + Protein histidine  (cytosol)
   Genes: spf:SpyM50308

9. Beta-Fructofuranosidase (rxn30018_c), EC 3.2.1.26
   6-Phosphosucrose + H2O <-> D-glucose-6-phosphate + D-Fructose  (cytosol)
   Genes: kpj:N559_3834 or spf:SpyM50307

10. Protein-N(pai)-phosphohistidine:sugar N(pai)-phosphotransferase (rxn15449_c), EC 2.7.1.69
   Maltose + Protein N-pros-phosphohistidine <-> maltose-6-phosphate + Protein histidine  (cytosol)
   Genes: spf:SpyM51662

11. beta-D-Glucose 1-phosphate 1,6-phosphomutase (rxn01967_c), EC 5.4.2.6
   beta-D-Glucose 1-phosphate <-> beta-D-Glucose 6-phosphate  (cytosol)
   Genes: spat:A0O21_02840

12. 1,4-alpha-D-Glucan:orthophosphate alpha-D-glucosyltransferase (rxn31426_c), EC 2.4.1.1
   Amylose + Glucose-1-phosphate <-> Starch + Phosphate  (cytosol)
   Genes: spf:SpyM50805 or axl:AXY_17360 or spm:spyM18_1312